Transport in an organism or community that the file does not name
Subsystem of PS_utrecht_gapfilled_RCH2-oxoglutarate (NJPBioInfoProjects/bf768_final_project_psimiae_database), a genome-scale metabolic model of an organism or community that the file does not name. It holds 32 reactions and 45 genes.
The model file names no subsystems; reactions are grouped by the subsystem or pathway that their identifiers have in BiGG, VMH, KEGG or MetaCyc, so a group may be only a fragment of its pathway.

- H+ [extracellular space] + Nitrite [extracellular space] <-> H+ [cytosol] + Nitrite [cytosol]. nitrite transport in via proton symport, reversible, encoded by PS417_15725. MetaNetX MNXR101984.
- H2O [cytosol] + ATP [cytosol] + Phosphate [extracellular space] -> ADP [cytosol] + 2 Phosphate [cytosol] + H+ [cytosol]. phosphate-transporting ATPase (EC 3.6.3.27, 7.3.2.1), encoded by PS417_13100 and PS417_17985 and PS417_12700 and PS417_27900 and PS417_04105 and PS417_19150 and PS417_27480 and PS417_20635 and PS417_06595 and PS417_08080 and PS417_14135 and PS417_17775 and PS417_04375 and PS417_02675 and PS417_17490 and PS417_16240 and PS417_26325 and PS417_19075 and PS417_07545 and PS417_24265 and PS417_08380 and PS417_16750 and PS417_16235 and PS417_14415. MetaNetX MNXR102870.
- H+ [extracellular space] + Nitrate [extracellular space] -> H+ [cytosol] + Nitrate [cytosol]. nitrate transport in via proton symport, encoded by PS417_15725. MetaNetX MNXR101993.
- D-Glucose [extracellular space] + Phosphoenolpyruvate [cytosol] -> D-glucose-6-phosphate [cytosol] + Pyruvate [cytosol]. D-glucose transport via PEP:Pyr PTS, no gene assigned. MetaNetX MNXR100237.
- H+ [extracellular space] + 4-Hydroxybenzoate [extracellular space] <-> H+ [cytosol] + 4-Hydroxybenzoate [cytosol]. 4-Hydroxybenzoate transport via proton symport, encoded by PS417_06695. MetaNetX MNXR105109.
- H2O [cytosol] + ATP [cytosol] + L-methionine R-oxide [extracellular space] -> ADP [cytosol] + Phosphate [cytosol] + H+ [cytosol] + L-methionine R-oxide [cytosol]. L-methionine R-oxide transport via ABC system, encoded by PS417_00350 and PS417_01005 and PS417_01070. MetaNetX MNXR101487.
- Ca2+ [cytosol] + H+ [extracellular space] <-> Ca2+ [extracellular space] + H+ [cytosol]. calcium transport in/out via proton antiporter (EC 2.A.19.-.-), encoded by PS417_03210. MetaNetX MNXR96437.
- H+ [extracellular space] + Palmitate [extracellular space] <-> H+ [cytosol] + Palmitate [cytosol]. Hexadecanoate transport via proton symport, encoded by PS417_19995. MetaNetX MNXR100583.
- H2O [cytosol] + ATP [cytosol] + L-Histidine [extracellular space] -> ADP [cytosol] + Phosphate [cytosol] + H+ [cytosol] + L-Histidine [cytosol]. ATP phosphohydrolase (polar-amino-acid-importing) (EC 3.6.3.21), encoded by PS417_01730. MetaNetX MNXR100644.
- H2O [cytosol] + ATP [cytosol] + Spermidine [extracellular space] -> ADP [cytosol] + Phosphate [cytosol] + H+ [cytosol] + Spermidine [cytosol]. spermidine transport via ABC system (EC 3.6.3.31), encoded by PS417_25760 and PS417_09340. MetaNetX MNXR104494.
- H+ [extracellular space] + Cytosine [extracellular space] <-> H+ [cytosol] + Cytosine [cytosol]. cytosine transport in via proton symport, encoded by PS417_09810. MetaNetX MNXR96929.
- Arsenate [cytosol] -> Arsenate [extracellular space]. Arsenate transporter, encoded by PS417_14170. MetaNetX MNXR96076.
- H+ [extracellular space] + Myristic acid [extracellular space] <-> H+ [cytosol] + Myristic acid [cytosol]. Tetradecanoate transport via proton symport, encoded by PS417_19995. MetaNetX MNXR136192.
- H2O [cytosol] + ATP [cytosol] + Phosphonate [extracellular space] -> ADP [cytosol] + Phosphate [cytosol] + H+ [cytosol] + Phosphonate [cytosol]. phosphonate-transporting ATPase (EC 3.6.3.28, 7.3.2.2), encoded by PS417_26935. Rhea 18066; MetaNetX MNXR115563.
- H2O [cytosol] + ATP [cytosol] + L-Methionine S-oxide [extracellular space] -> ADP [cytosol] + Phosphate [cytosol] + H+ [cytosol] + L-Methionine S-oxide [cytosol]. L-methionine S-oxide transport via ABC system, encoded by PS417_01005 and PS417_00350 and PS417_01070. MetaNetX MNXR101482.
- H2O [cytosol] + ATP [cytosol] + L-Isoleucine [extracellular space] -> ADP [cytosol] + Phosphate [cytosol] + H+ [cytosol] + L-Isoleucine [cytosol]. nonpolar-amino-acid-transporting ATPase (EC 3.6.3.22), encoded by PS417_16775. MetaNetX MNXR100821.
- H2O [cytosol] + ATP [cytosol] + Mn2+ [extracellular space] -> ADP [cytosol] + Phosphate [cytosol] + Mn2+ [cytosol] + H+ [cytosol]. ABC-type manganese permease complex (EC 3.6.3.35), encoded by PS417_28310 and PS417_09380. Rhea 17366; MetaNetX MNXR101680.
- H2O [cytosol] + ATP [cytosol] + L-Glutamine [extracellular space] -> ADP [cytosol] + Phosphate [cytosol] + L-Glutamine [cytosol] + H+ [cytosol]. ATP phosphohydrolase (polar-amino-acid-importing) (EC 7.4.2.1, 3.6.3.21), encoded by (PS417_26115 and PS417_15490 and PS417_04915 and PS417_01025) or PS417_01030. MetaNetX MNXR100258.
- H+ [extracellular space] + ocdca [extracellular space] <-> H+ [cytosol] + ocdca [cytosol]. Octadecanoate transport via proton symport, encoded by PS417_19995. MetaNetX MNXR102142.
- L-Lysine [cytosol] + H+ [extracellular space] <-> L-Lysine [extracellular space] + H+ [cytosol]. L-lysine transport out via proton antiport reversible, no gene assigned. MetaNetX MNXR101267.
- Folate [extracellular space] + H+ [extracellular space] <-> Folate [cytosol] + H+ [cytosol]. folate transport via proton simport, no gene assigned. MetaNetX MNXR99612.
- Pyridoxal [extracellular space] <-> Pyridoxal [cytosol]. Pyridoxal transport, no gene assigned. MetaNetX MNXR103370.
- ATP [cytosol] + H2O [cytosol] + Heme [extracellular space] <-> Heme [cytosol] + H+ [cytosol] + ADP [cytosol] + Phosphate [cytosol]. Heme transport via ABC system, no gene assigned. MetaNetX MNXR142131.
- L-Threonine [extracellular space] + H+ [extracellular space] <-> L-Threonine [cytosol] + H+ [cytosol]. THRt2, no gene assigned. MetaNetX MNXR104850.
- Riboflavin [extracellular space] + H+ [extracellular space] <-> H+ [cytosol] + Riboflavin [cytosol]. riboflavin transport in via proton symport, no gene assigned. MetaNetX MNXR104030.
- Sulfate [extracellular space] + H+ [extracellular space] -> Sulfate [cytosol] + H+ [cytosol]. sulfate transport in via proton symport (EC 2.A.53.-.-), no gene assigned. MetaNetX MNXR104466.
- H2O [cytosol] + Zn2+ [extracellular space] + ATP [cytosol] -> Zn2+ [cytosol] + Phosphate [cytosol] + ADP [cytosol] + H+ [cytosol]. zinc transport via ABC system (EC 3.A.1.15.-, 7.2.2.s), no gene assigned. Rhea 29796; MetaNetX MNXR105281.
- ATP [cytosol] + Cu2+ [extracellular space] + H2O [cytosol] -> H+ [cytosol] + Cu2+ [cytosol] + Phosphate [cytosol] + ADP [cytosol]. Copper transport via ABC system, no gene assigned. MetaNetX MNXR96952.
- Phosphoenolpyruvate [cytosol] + Sucrose [extracellular space] -> Pyruvate [cytosol] + 6-Phosphosucrose [cytosol]. sucrose transport via PEP:Pyr PTS, no gene assigned. MetaNetX MNXR104643.
- ATP [cytosol] + H2O [cytosol] + Xylose [extracellular space] -> H+ [cytosol] + Phosphate [cytosol] + Xylose [cytosol] + ADP [cytosol]. D-xylose transport via ABC system, no gene assigned. MetaNetX MNXR142132.
- Ubiquinol-8 [cytosol] + cytochrome-bd-ox [cytosol] -> Ubiquinone-8 [cytosol] + cytochrome-bd-red [cytosol] + 2 H+ [extracellular space]. cytochrome-bd reductase (ubiquinol: 2 protons), no gene assigned. MetaNetX MNXR137924.
- cytochrome-bd-red [cytosol] + 0.5 O2 [cytosol] + 4 H+ [cytosol] -> H2O [cytosol] + 2 H+ [extracellular space] + cytochrome-bd-ox [cytosol]. cytochrome-bd oxidase (2 protons translocated), no gene assigned. MetaNetX MNXR137925.

Genes: PS417_15725, PS417_13100, PS417_17985, PS417_12700, PS417_27900, PS417_04105, PS417_19150, PS417_27480, PS417_20635, PS417_06595, PS417_08080, PS417_14135, PS417_17775, PS417_04375, PS417_02675, PS417_17490, PS417_16240, PS417_26325, PS417_19075, PS417_07545, PS417_24265, PS417_08380, PS417_16750, PS417_16235, PS417_14415, PS417_06695, PS417_00350, PS417_01005, PS417_01070, PS417_03210, PS417_19995, PS417_01730, PS417_25760, PS417_09340, PS417_09810, PS417_14170, PS417_26935, PS417_16775, PS417_28310, PS417_09380, PS417_26115, PS417_15490, PS417_04915, PS417_01025, PS417_01030